Terpenoid backbone biosynthesis in an organism or community that the file does not name
Subsystem of Pseudomonas_E_iridis_S35_bc30_testmultiplegenomes (TheMEMOLab/SalmonMicrobialGenomeAtlas_SMGA), a genome-scale metabolic model of an organism or community that the file does not name. It holds 10 reactions and 6 genes.
The model file names no subsystems; reactions are grouped by the subsystem or pathway that their identifiers have in BiGG, VMH, KEGG or MetaCyc, so a group may be only a fragment of its pathway.

- CTP + 2-C-methyl-D-erythritol 4-phosphate -> Diphosphate + 4-(cytidine 5'-diphospho)-2-C-methyl-D-erythritol in the cytosol. CTP 2 C Methyl D erythritol 4 phosphate cytidylyltransferase (EC 2.7.7.60), encoded by Pseudomonas_E_iridis_S35_bc30__testmultiplegenomes.RAST.CDS.4363.
- ATP + 4-(cytidine 5'-diphospho)-2-C-methyl-D-erythritol -> H+ + ADP + 2-phospho-4-(cytidine 5'-diphospho)-2-C-methyl-D-erythritol in the cytosol. ATP 4 Cytidine 5 diphospho 2 C methyl D erythritol 2 phosphotransferase (EC 2.7.1.148), encoded by Pseudomonas_E_iridis_S35_bc30__testmultiplegenomes.RAST.CDS.732.
- 2-phospho-4-(cytidine 5'-diphospho)-2-C-methyl-D-erythritol <-> CMP + 2-C-methyl-D-erythritol 2,4-cyclodiphosphate in the cytosol. 2 Phospho 4 cytidine 5 diphospho 2 C methyl D erythritol CMP lyase cyclizing (EC 4.6.1.12), encoded by Pseudomonas_E_iridis_S35_bc30__testmultiplegenomes.RAST.CDS.4359.
- Nicotinamide adenine dinucleotide phosphate + 2-C-methyl-D-erythritol 4-phosphate <-> H+ + Nicotinamide adenine dinucleotide phosphate - reduced + 1-deoxy-D-xylulose 5-phosphate in the cytosol. 1 Deoxy D xylulose 5 phosphate isomeroreductase (EC 1.1.1.267), encoded by Pseudomonas_E_iridis_S35_bc30__testmultiplegenomes.RAST.CDS.4381.
- H+ + Nicotinamide adenine dinucleotide phosphate - reduced + 1-hydroxy-2-methyl-2-(E)-butenyl 4-diphosphate -> H2O + Nicotinamide adenine dinucleotide phosphate + Isopentenyl diphosphate in the cytosol. isopentenyl diphosphate NADP plus oxidoreductase (EC 1.17.1.2), encoded by Pseudomonas_E_iridis_S35_bc30__testmultiplegenomes.RAST.CDS.637.
- Dimethylallyl diphosphate + Isopentenyl diphosphate -> H+ + Diphosphate + Geranyl diphosphate in the cytosol. GPPSYN RXN (EC 2.5.1.1), encoded by unknown gene.
- Isopentenyl diphosphate + Geranyl diphosphate -> H+ + Diphosphate + Farnesyl diphosphate in the cytosol. Geranyl diphosphate isopentenyl diphosphate geranyltrans transferase (EC 2.5.1.10), encoded by Pseudomonas_E_iridis_S35_bc30__testmultiplegenomes.RAST.CDS.479.
- 4 Isopentenyl diphosphate + Farnesyl diphosphate -> 4 H+ + 4 Diphosphate + All-trans-Heptaprenyl diphosphate in the cytosol. 2E 6E farnesyl diphosphate isopentenyl diphosphate farnesyltranstransferase adding 4 isopentenyl units (EC 2.5.1.30), encoded by unknown gene.
- 7 Isopentenyl diphosphate + Trans,trans,cis-Geranylgeranyl diphosphate -> 7 H+ + 7 Diphosphate + Undecaprenyl diphosphate in the cytosol. 2E 6E farnesyl diphosphate isopentenyl diphosphate cistransferase adding 8 isopentenyl units (EC 2.5.1.31), encoded by unknown gene.
- H+ + Nicotinamide adenine dinucleotide - reduced + 1-hydroxy-2-methyl-2-(E)-butenyl 4-diphosphate -> H2O + Nicotinamide adenine dinucleotide + Dimethylallyl diphosphate in the cytosol. R08210 (EC 1.17.1.2), encoded by Pseudomonas_E_iridis_S35_bc30__testmultiplegenomes.RAST.CDS.637.